A KEGG organism pathway
Organism: Clostridium botulinum Ba4 (Prokaryotes > Bacteria > Clostridia > Clostridium)
Projected from a reference pathway through KEGG orthologs, so not all of it need apply to this organism.

Reaction sequence 1:
1) Carbamoyl phosphate + L-Ornithine => L-Citrulline. Carbamoyl phosphate + L-Ornithine <=> Orthophosphate + L-Citrulline (R01398, EC 2.1.3.3). Catalysed by ornithine carbamoyltransferase: argF (CLJ_B2823).
2) L-Citrulline + L-Aspartate => N-(L-Arginino)succinate. ATP + L-Citrulline + L-Aspartate <=> AMP + Diphosphate + N-(L-Arginino)succinate (R01954, EC 6.3.4.5). Catalysed by argininosuccinate synthase: argG (CLJ_B2901).
3) N-(L-Arginino)succinate => L-Arginine + Fumarate. N-(L-Arginino)succinate <=> Fumarate + L-Arginine (R01086, EC 4.3.2.1). Catalysed by argininosuccinate lyase: argH (CLJ_B2900).

Reaction sequence 2 (genes listed for only part of it):
1) Ammonia => L-Glutamine. ATP + L-Glutamate + Ammonia <=> ADP + Orthophosphate + L-Glutamine (R00253, EC 6.3.1.2). Catalysed by glutamine synthetase: CLJ_B3894.
2) L-Glutamine => Carbamoyl phosphate. 2 ATP + L-Glutamine + HCO3- + H2O <=> 2 ADP + Orthophosphate + L-Glutamate + Carbamoyl phosphate (R00575, EC 6.3.5.5). Catalysed by carbamoyl-phosphate synthase large subunit: CLJ_B2950.
3) Carbamoyl phosphate => L-Citrulline. Reaction R01398 (argF), as in step 1 of reaction sequence 1.
4) L-Citrulline => N-(L-Arginino)succinate. Reaction R01954 (argG), as in step 2 of reaction sequence 1.
5) N-(L-Arginino)succinate => L-Arginine. Reaction R01086 (argH), as in step 3 of reaction sequence 1.
6) L-Arginine => CO2 + Ammonia. Reaction R13308. No gene is listed for this step.

Further reactions:
- L-Glutamate <=> Ammonia. L-Glutamate + NAD+ + H2O <=> 2-Oxoglutarate + Ammonia + NADH + H+ (R00243, EC 1.4.1.2). Catalysed by glutamate dehydrogenase: gluD (CLJ_B1989).
- Ammonia <=> Carbamoyl phosphate. ATP + Ammonia + HCO3- <=> ADP + Carbamoyl phosphate + H2O (R00150, EC 2.7.2.2). Catalysed by carbamate kinase: arcC (CLJ_B2824).
- L-Arginine <=> L-Citrulline. L-Arginine + H2O <=> L-Citrulline + Ammonia (R00552, EC 3.5.3.6). Catalysed by arginine deiminase: arcA_2 (CLJ_B1694), arcA_1 (CLJ_B0099).
- L-Glutamine => Ammonia. L-Glutamine + H2O <=> L-Glutamate + Ammonia (R00256, EC 3.5.1.2, 6.3.5.5). Catalysed by glutaminase: glsA (CLJ_B3035); carbamoyl-phosphate synthase large subunit: CLJ_B2950.
- 2-Oxoglutarate => L-Glutamate. L-Aspartate + 2-Oxoglutarate <=> Oxaloacetate + L-Glutamate (R00355, EC 2.6.1.1). Catalysed by aspartate aminotransferase: aspB (CLJ_B2623), aspB_1 (CLJ_B1982); aspartate aminotransferase: CLJ_B1059.

This pathway is Arginine biosynthesis - Clostridium botulinum Ba4.
KEGG pathway cbi00220
Class: Metabolism > Amino acid metabolism

Modules complete in this genome:
- Arginine biosynthesis, ornithine => arginine (M00844)
